Folate biosynthesis in Staphylococcus aureus 08BA02176
Subsystem of 1229492.3 (emmamglass/PATHGENN), a genome-scale metabolic model of Staphylococcus aureus 08BA02176. It holds 16 reactions and 14 genes.
The model file names no subsystems; reactions are grouped by the subsystem or pathway that their identifiers have in BiGG, VMH, KEGG or MetaCyc, so a group may be only a fragment of its pathway.
Identifiers like sug:SAPIG0791 are KEGG genes, often of other species, which seem to stand in for this genome's matching genes.

- Chorismate + L-Glutamine <=> ADC + L-Glutamate in the cytosol. Aminodeoxychorismate Synthase (EC 2.6.1.85), encoded by sug:SAPIG0791 or sud:ST398NM01_0790.
- Dihydropteroate + ATP + L-Glutamate => ADP + Phosphate + H+ + Dihydrofolate in the cytosol. 7,8-dihydrofolate synthetase (EC 6.3.2.12, 6.3.2.17), encoded by sud:ST398NM01_1717.
- ADC => ABEE + Pyruvate + H+ in the cytosol. Aminodeoxychorismate Lyase (EC 4.1.3.38), encoded by sud:ST398NM01_0792.
- 2-Amino-4-hydroxy-6-hydroxymethyl-7-8-dihydropteridinediphosphate + ABEE => PPi + Dihydropteroate in the cytosol. (2-amino-4-hydroxy-7,8-dihydropteridin-6-yl)methyl-diphosphate:4-aminobenzoate 2-amino-4-hydroxydihydropteridine-6-methenyltransferase (EC 2.5.1.15), encoded by sug:SAPIG0580.
- 6-hydroxymethyl dihydropterin + ABEE <=> H2O + Dihydropteroate in the cytosol. 2-Amino-4-hydroxy-6-hydroxymethyl-7,8-dihydropteridine:4- (EC 2.5.1.15), encoded by sug:SAPIG0580.
- GTP + H2O => Formamidopyrimidine nucleoside triphosphate + H+ in the cytosol. Gtp 8,9-Hydrolase (EC 3.5.4.16), encoded by got:AXE85_04015 or sam:MW0521.
- H2O + Formamidopyrimidine nucleoside triphosphate <=> 2,5-Diaminopyrimidine nucleoside triphosphate + Formate + H+ in the cytosol. Formamidopyrimidine Nucleoside Triphosphate Amidohydrolase (EC 3.5.4.16), encoded by got:AXE85_04015 or sam:MW0521.
- 2,5-Diaminopyrimidine nucleoside triphosphate <=> 2,5-Diamino-6-(5'-triphosphoryl-3',4'-trihydroxy-2'-oxopentyl)- amino-4-oxopyrimidine in the cytosol. 2,5-Diaminopyrimidine Nucleoside Triphosphate Mutase (EC 3.5.4.16), encoded by got:AXE85_04015 or sam:MW0521.
- 2,5-Diamino-6-(5'-triphosphoryl-3',4'-trihydroxy-2'-oxopentyl)- amino-4-oxopyrimidine => 7,8-Dihydroneopterin 3'-triphosphate + H2O in the cytosol. 2-Amino-4-Hydroxy-6-(Erythro-1,2,3-Trihydroxypropyl) Dihydropteridine Triphosphate Hydrolase (EC 3.5.4.16), encoded by got:AXE85_04015 or sam:MW0521.
- 3 H2O + 7,8-Dihydroneopterin 3'-triphosphate => Dihydroneopterin + 3 Phosphate + 2 H+ in the cytosol. 2-Amino-4-Hydroxy-6-(Erythro-1,2,3-Trihydroxypropyl) Dihydropteridine Triphosphate Phosphohydrolase (Alkaline Optimum) (EC 3.1.3.1), encoded by sud:ST398NM01_2676 or llm:llmg_1854.
- Dihydroneopterin <=> Glycolaldehyde + 6-hydroxymethyl dihydropterin in the cytosol. Dihydroneopterin Aldolase (EC 4.1.2.25), encoded by sug:SAPIG0581.
- ATP + 6-hydroxymethyl dihydropterin <=> AMP + 2 H+ + 2-Amino-4-hydroxy-6-hydroxymethyl-7-8-dihydropteridinediphosphate in the cytosol. 2-amino-4-hydroxy-6-hydroxymethyldihydropteridine diphosphokinase (EC 2.7.6.3), encoded by suu:M013TW_0488.
- 7,8-Dihydroneopterin 3'-triphosphate <=> Triphosphate + 6-Pyruvoyltetrahydropterin in the cytosol. 2-Amino-4-Hydroxy-6-(Erythro-1,2,3-Trihydroxypropyl) Dihydropteridine Triphosphate Lyase (EC 4.2.3.12), encoded by sau:SA0666.
- H2O + 7,8-Dihydroneopterin 3'-triphosphate <=> 2-amino-4-oxo-3,4,5,6,7,8-hexahydropteridine-6-carboxylate + H+ + Acetaldehyde + Triphosphate in the cytosol. 7,8-Dihydroneopterin 3'-Triphosphate Acetaldehyde-Lyase (6-Carboxy-5,6,7,8-Tetrahydropterin And Triphosphate-Forming) (EC 4.1.2.50), encoded by sau:SA0666.
- H2O + GTP => 8-amino-2,12,12-trihydroxy-4,4a,5a,6,9,10,11,11a,12,12a-decahydro-[1,3,2]dioxaphosphinino[4',5':5,6]pyrano[3,2-g]pteridine 2-oxide + PPi + H+ in the cytosol. Molybdenum Cofactor Biosynthesis Protein 1 (EC 4.1.99.18), encoded by sug:SAPIG2319.
- 2-amino-4-oxo-4,7-dihydro-3H-pyrrolo[2,3-d]pyrimidine-5-carboxylate + ATP + NH3 => 7-Cyano-7-deazaguanine + H2O + ADP + Phosphate + H+ in the cytosol. 7-carboxy-7-carbaguanine:ammonia ligase (ADP-forming) (EC 6.3.4.20), encoded by sau:SA0667.

Genes: sug:SAPIG0791, sud:ST398NM01_0790, got:AXE85_04015, sam:MW0521, sud:ST398NM01_0792, sud:ST398NM01_2676, llm:llmg_1854, sud:ST398NM01_1717, sug:SAPIG0580, sau:SA0666, suu:M013TW_0488, sug:SAPIG2319, sug:SAPIG0581, sau:SA0667